One subsystem of GCA_002925905.1 (dienerlab/2026_strain_course), a genome-scale metabolic model of an organism or community that the file does not name: 3 reactions and 3 genes.

1. ATP:sulfate adenylyltransferase, EC 2.7.7.4
   ATP + Sulfate <=> PPi + APS  (cytosol)
   Genes: PRDB01000020_1_49 and PRDB01000020_1_50

2. ATP:selenate adenylyltransferase, EC 2.7.7.4
   ATP + Selenate => PPi + H+ + Adenylylselenate  (cytosol)
   Genes: PRDB01000020_1_49 and PRDB01000020_1_50

3. sulphite reductase, EC 1.8.7.1
   6 H+ + Sulfite + 6 Reducedferredoxin => 3 H2O + H2S + 6 Oxidizedferredoxin  (cytosol)
   Genes: PRDB01000020_1_41

Genes: PRDB01000020_1_49, PRDB01000020_1_50, PRDB01000020_1_41

Subsystem: assimilatory sulfate reduction II